Glycerolipid metabolism in Citrifermentans bemidjiense Bem
Subsystem of KBase model GCF_000020725.1, a genome-scale metabolic model of Citrifermentans bemidjiense Bem. It holds 3 reactions and 6 genes.
The model file names no subsystems; reactions are grouped by the subsystem or pathway that their identifiers have in BiGG, VMH, KEGG or MetaCyc, so a group may be only a fragment of its pathway.

1. ATP:glycerol 3-phosphotransferase, EC 2.7.1.30
   ATP + Glycerol ⇌ ADP + H+ + Glycerol-3-phosphate  (cytosol)
   Genes: GBEM_RS16845

2. Glycerol:NAD+ oxidoreductase, EC 1.1.1.-, 1.1.1.1, 1.1.1.21
   NAD + Glycerol ⇌ NADH + H+ + D-Glyceraldehyde  (cytosol)
   Genes: GBEM_RS06800 and GBEM_RS09930 and GBEM_RS19350 and GBEM_RS01975

3. D-Glyceraldehyde:NAD+ oxidoreductase, EC 1.2.1.3
   H2O + NAD + D-Glyceraldehyde → NADH + 2 H+ + Glycerate  (cytosol)
   Genes: GBEM_RS02070